# De Novo Triacylglycerol Biosynthesis TG(14:1(9Z)/18:2(9Z,12Z)/20:3(5Z,8Z,11Z)) (SMP0064519, PW065529)

Organism: Mus musculus
Category: Metabolic

## Description
A triglyceride (TG, triacylglycerol, TAG, or triacylglyceride) is an ester derived from glycerol and three fatty acids. Triglycerides are the main constituents of body fat in humans and other animals, as well as vegetable fat. They are also present in the blood to enable the bidirectional transference of adipose fat and blood glucose from the liver, and are a major component of human skin oils (Wikipedia). De novo biosynthesis of triglycerides is also known as the phosphatidic acid pathway, and it is mainly associated with the liver and adipose tissue. All membrane-localized enzymes are coloured dark green in the image. First, dihydroxyacetone phosphate (or glycerone phosphate) from glycolysis is used by the cytosolic enzyme glycerol-3-phosphate dehydrogenase [NAD(+)] to synthesize sn-glycerol 3-phosphate. Second, the mitochondrial outer membrane enzyme glycerol-3-phosphate acyltransferase esterifies an acyl-group to the sn-1 position of sn-glycerol 3-phosphate to form 1-acyl-sn-glycerol 3-phosphate (lysophosphatidic acid or LPA). The next three steps are localized to the endoplasmic reticulum membrane. The enzyme 1-acyl-sn-glycerol-3-phosphate acyltransferase converts LPA into phosphatidic acid (1,2-diacyl-sn-glycerol 3-phosphate) by esterifying an acyl-group to the sn-2 position of the glycerol backbone. Next, magnesium-dependent phosphatidate phosphatase catalyzes the conversion of phosphatidic acid into diacylglycerol. Last, the enzyme diacylglycerol O-acyltransferase synthesizes triacylglycerol from diacylglycerol and a fatty acyl-CoA.

## Steps
1. NADH + Dihydroxyacetone phosphate + Hydrogen Ion => NAD + Glycerol 3-phosphate; enzyme: Glycerol-3-phosphate dehydrogenase [NAD(+)], cytoplasmic (Gpd1)
2. Myristoleoyl-CoA + Glycerol 3-phosphate => Coenzyme A + LPA(14:1(9Z)/0:0); enzyme: Glycerol-3-phosphate acyltransferase 1, mitochondrial (Gpam)
3. Transport: LPA(14:1(9Z)/0:0) [Mitochondrial Outer Membrane] => LPA(14:1(9Z)/0:0) [Endoplasmic Reticulum Membrane]
4. Linoleoyl-CoA + LPA(14:1(9Z)/0:0) => Coenzyme A + PA(14:1(9Z)/18:2(9Z,12Z)); enzyme: 1-acyl-sn-glycerol-3-phosphate acyltransferase beta (Agpat2)
5. Water + PA(14:1(9Z)/18:2(9Z,12Z)) => DG(14:1(9Z)/18:2(9Z,12Z)/0:0) + Phosphate; enzyme: Phosphatidate phosphatase LPIN1 (Lpin1)
6. DG(14:1(9Z)/18:2(9Z,12Z)/0:0) + Meadoyl-CoA => Coenzyme A + TG(14:1(9Z)/18:2(9Z,12Z)/20:3(5Z,8Z,11Z)); enzyme: Diacylglycerol O-acyltransferase 1 (Dgat1)

## Linked pathways
Glycolysis via Dihydroxyacetone phosphate

## Proteins
Diacylglycerol O-acyltransferase 1 (Dgat1, Q9Z2A7); Glycerol-3-phosphate acyltransferase 1, mitochondrial (Gpam, Q61586); Phosphatidate phosphatase LPIN1 (Lpin1, Q91ZP3); 1-acyl-sn-glycerol-3-phosphate acyltransferase beta (Agpat2, Q8K3K7); Glycerol-3-phosphate dehydrogenase [NAD(+)], cytoplasmic (Gpd1, P13707)

## Metabolites
Coenzyme A; DG(14:1(9Z)/18:2(9Z,12Z)/0:0); Dihydroxyacetone phosphate; Glycerol 3-phosphate; Hydrogen Ion; LPA(14:1(9Z)/0:0); Linoleoyl-CoA; Meadoyl-CoA; Myristoleoyl-CoA; NAD; NADH; PA(14:1(9Z)/18:2(9Z,12Z)); Phosphate; TG(14:1(9Z)/18:2(9Z,12Z)/20:3(5Z,8Z,11Z)); Water